One subsystem of Escherichia coli str. K-12 substr. MG1655 (brsynth/galaxytools), a genome-scale metabolic model of Escherichia coli str. K-12 substr. MG1655: 246 reactions and 24 genes (part 1 of 2).

- Sn-Glycero-3-phosphocholine + H2O -> Choline + Glycerol 3-phosphate + H+ in the cytosol. Glycerophosphodiester phosphodiesterase (Glycerophosphocholine) (EC 3.1.4.2, 3.1.4.46), encoded by ugpQ. Rhea 16061, 16062; KEGG R01030; MetaNetX MNXR100410.
- CDP-1,2-dioctadecanoylglycerol + Glycerol 3-phosphate -> CMP + H+ + Phosphatidylglycerophosphate (dioctadecanoyl, n-C18:0) in the cytosol. Phosphatidylglycerol synthase (n-C18:0) (EC 2.7.8.5), encoded by pgsA. MetaNetX MNXR102595.
- H2O + Phosphatidylglycerophosphate (dioctadecanoyl, n-C18:0) -> Phosphatidylglycerol (dioctadecanoyl, n-C18:0) + Phosphate in the cytosol. Phosphatidylglycerol phosphate phosphatase (n-C18:0) (EC 3.1.3.27), encoded by pgpA or pgpB. MetaNetX MNXR102566.
- 2-Acyl-sn-glycero-3-phosphoglycerol (n-C18:0) + Phosphatidylglycerol (dioctadecanoyl, n-C18:0) -> Acyl phosphatidylglycerol (n-C18:0) + Glycerophosphoglycerol in the cytosol. Lysophospholipase L2 (acyltransferase, 2-acyl-glycerophosphoglycerol, n-C18:0), encoded by pldB. MetaNetX MNXR101181.
- Glycerophosphoglycerol + H2O -> Glycerol 3-phosphate + Glycerol + H+ in the cytosol. Glycerophosphodiester phosphodiesterase (Glycerophosphoglycerol) (EC 3.1.4.46), encoded by ugpQ. MetaNetX MNXR100413.
- Glycerol 3-phosphate + Cis-tetradec-7-enoyl-[acyl-carrier protein] (n-C14:1) -> 1-tetradec-7-enoyl-sn-glycerol 3-phosphate + Acyl carrier protein in the cytosol. Glycerol-3-phosphate acyltransferase (C14:1) (EC 2.3.1.15), encoded by acpP and plsB. MetaNetX MNXR99856.
- 1-tetradec-7-enoyl-sn-glycerol 3-phosphate + Cis-tetradec-7-enoyl-[acyl-carrier protein] (n-C14:1) -> Acyl carrier protein + 1,2-ditetradec-7-enoyl-sn-glycerol 3-phosphate in the cytosol. 1-tetradec-7-enoyl-sn-glycerol 3-phosphate O-acyltransferase (n-C14:1) (EC 2.3.1.51), encoded by plsC. MetaNetX MNXR95560.
- CTP + H+ + 1,2-ditetradec-7-enoyl-sn-glycerol 3-phosphate -> CDP-1,2-ditetradec-7-enoylglycerol + Diphosphate in the cytosol. CDP-diacylglycerol synthetase (n-C14:1) (EC 2.7.7.41), encoded by cdsA. MetaNetX MNXR97156.
- CDP-1,2-ditetradec-7-enoylglycerol + H2O -> CMP + 2 H+ + 1,2-ditetradec-7-enoyl-sn-glycerol 3-phosphate in the cytosol. CDP-Diacylglycerol pyrophostatase (n-C14:1) (EC 3.6.1.26), encoded by cdh. MetaNetX MNXR96502.
- H2O + 1,2-ditetradec-7-enoyl-sn-glycerol 3-phosphate -> 1,2-Diacyl-sn-glycerol (ditetradec-7-enoyl, n-C14:1) + Phosphate in the cytosol. Phosphatidate phosphatase (n-C14:1), encoded by pgpB. MetaNetX MNXR102349.
- 1,2-Diacyl-sn-glycerol (ditetradec-7-enoyl, n-C14:1) + ATP -> ADP + H+ + 1,2-ditetradec-7-enoyl-sn-glycerol 3-phosphate in the cytosol. Diacylglycerol kinase (n-C14:1), encoded by dgkA. MetaNetX MNXR97093.
- CDP-1,2-ditetradec-7-enoylglycerol + Glycerol 3-phosphate -> CMP + H+ + Phosphatidylglycerophosphate (ditetradec-7-enoyl, n-C14:1) in the cytosol. Phosphatidylglycerol synthase (n-C14:1), encoded by pgsA. MetaNetX MNXR102591.
- H2O + Phosphatidylglycerophosphate (ditetradec-7-enoyl, n-C14:1) -> Phosphatidylglycerol (ditetradec-7-enoyl, n-C14:1) + Phosphate in the cytosol. Phosphatidylglycerol phosphate phosphatase (n-C14:1), encoded by pgpA or pgpB. MetaNetX MNXR102562.
- 2-Acyl-sn-glycero-3-phosphoglycerol (n-C14:1) + Phosphatidylglycerol (ditetradec-7-enoyl, n-C14:1) -> Acyl phosphatidylglycerol (n-C14:1) + Glycerophosphoglycerol in the cytosol. Lysophospholipase L2 (acyltransferase, 2-acyl-glycerophosphoglycerol, n-C14:1), encoded by pldB. MetaNetX MNXR101178.
- 2-Acyl-sn-glycero-3-phosphoethanolamine (n-C14:1) + Phosphatidylglycerol (ditetradec-7-enoyl, n-C14:1) -> Acyl phosphatidylglycerol (n-C14:1) + Sn-Glycero-3-phosphoethanolamine in the cytosol. Lysophospholipase L2 (acyltransferase, 2-acyl-glycerophosphoethanolamine, n-C14:1), encoded by pldB. MetaNetX MNXR101171.
- Sn-Glycero-3-phosphoethanolamine + H2O -> Ethanolamine + Glycerol 3-phosphate + H+ in the cytosol. Glycerophosphodiester phosphodiesterase (Glycerophosphoethanolamine) (EC 3.1.4.2, 3.1.4.46), encoded by ugpQ. Rhea 29319, 29320; KEGG R01470; MetaNetX MNXR100411.
- Glycerol 3-phosphate + Cis-octadec-11-enoyl-[acyl-carrier protein] (n-C18:1) -> 1-octadec-11-enoyl-sn-glycerol 3-phosphate + Acyl carrier protein in the cytosol. Glycerol-3-phosphate acyltransferase (C18:1) (EC 2.3.1.15), encoded by acpP and plsB. MetaNetX MNXR99862.
- 1-octadec-11-enoyl-sn-glycerol 3-phosphate + Cis-octadec-11-enoyl-[acyl-carrier protein] (n-C18:1) -> Acyl carrier protein + 1,2-dioctadec-11-enoyl-sn-glycerol 3-phosphate in the cytosol. 1-octadec-7-enoyl-sn-glycerol 3-phosphate O-acyltransferase (n-C18:1) (EC 2.3.1.51), encoded by plsC. MetaNetX MNXR95567.
- CTP + H+ + 1,2-dioctadec-11-enoyl-sn-glycerol 3-phosphate -> CDP-1,2-dioctadec-11-enoylglycerol + Diphosphate in the cytosol. CDP-diacylglycerol synthetase (n-C18:1) (EC 2.7.7.41), encoded by cdsA. MetaNetX MNXR97161.
- CDP-1,2-dioctadec-11-enoylglycerol + H2O -> CMP + 2 H+ + 1,2-dioctadec-11-enoyl-sn-glycerol 3-phosphate in the cytosol. CDP-Diacylglycerol pyrophostatase (n-C18:1) (EC 3.6.1.26), encoded by cdh. MetaNetX MNXR96507.
- H2O + 1,2-dioctadec-11-enoyl-sn-glycerol 3-phosphate -> 1,2-Diacyl-sn-glycerol (dioctadec-11-enoyl, n-C18:1) + Phosphate in the cytosol. Phosphatidate phosphatase (n-C18:1), encoded by pgpB. MetaNetX MNXR102356.
- 1,2-Diacyl-sn-glycerol (dioctadec-11-enoyl, n-C18:1) + ATP -> ADP + H+ + 1,2-dioctadec-11-enoyl-sn-glycerol 3-phosphate in the cytosol. Diacylglycerol kinase (n-C18:1), encoded by dgkA. MetaNetX MNXR97100.
- CDP-1,2-dioctadec-11-enoylglycerol + Glycerol 3-phosphate -> CMP + H+ + Phosphatidylglycerophosphate (dioctadec-11-enoyl, n-C18:1) in the cytosol. Phosphatidylglycerol synthase (n-C18:1) (EC 2.7.8.5), encoded by pgsA. MetaNetX MNXR102596.
- H2O + Phosphatidylglycerophosphate (dioctadec-11-enoyl, n-C18:1) -> Phosphatidylglycerol (dioctadec-11-enoyl, n-C18:1) + Phosphate in the cytosol. Phosphatidylglycerol phosphate phosphatase (n-C18:1) (EC 3.1.3.27), encoded by pgpB or pgpA. MetaNetX MNXR102567.
- 2-Acyl-sn-glycero-3-phosphoglycerol (n-C18:1) + Phosphatidylglycerol (dioctadec-11-enoyl, n-C18:1) -> Acyl phosphatidylglycerol (n-C18:1) + Glycerophosphoglycerol in the cytosol. Lysophospholipase L2 (acyltransferase, 2-acyl-glycerophosphoglycerol, n-C18:1), encoded by pldB. MetaNetX MNXR101182.
- 2-Acyl-sn-glycero-3-phosphoethanolamine (n-C18:1) + Phosphatidylglycerol (dioctadec-11-enoyl, n-C18:1) -> Acyl phosphatidylglycerol (n-C18:1) + Sn-Glycero-3-phosphoethanolamine in the cytosol. Lysophospholipase L2 (acyltransferase, 2-acyl-glycerophosphoethanolamine, n-C18:1), encoded by pldB. MetaNetX MNXR101175.
- 2 S-Adenosyl-L-methionine + Phosphatidylglycerol (dioctadec-11-enoyl, n-C18:1) -> 2 S-Adenosyl-L-homocysteine + Cyclopropane phosphatidylglycerol (dioctadec-11,12-cyclo-anoyl, n-C18:0 cyclo) + 2 H+ in the cytosol. Cyclopropane fatty acid synthase (Phosphatidylglycerol, n-C18:0) (EC 2.1.1.79), encoded by cfa. MetaNetX MNXR96655.
- CDP-1,2-dioctadec-11-enoylglycerol + L-Serine -> CMP + H+ + Phosphatidylserine (dioctadec-11-enoyl, n-C18:1) in the cytosol. Phosphatidylserine syntase (n-C18:1) (EC 2.7.8.8), encoded by pssA. MetaNetX MNXR103272.
- H+ + Phosphatidylserine (dioctadec-11-enoyl, n-C18:1) -> CO2 + Phosphatidylethanolamine (dioctadec-11-enoyl, n-C18:1) in the cytosol. Phosphatidylserine decarboxylase (n-C18:1) (EC 4.1.1.65), encoded by psd. MetaNetX MNXR103235.
- 2 S-Adenosyl-L-methionine + Phosphatidylethanolamine (dioctadec-11-enoyl, n-C18:1) -> 2 S-Adenosyl-L-homocysteine + Cyclopropane phosphatidylethanolamine (dioctadec-11,12-cyclo-anoyl, n-C18:0 cyclo) + 2 H+ in the cytosol. Cyclopropane fatty acid synthase (Phosphatidylethanolamine, n-C18:0) (EC 2.1.1.79), encoded by cfa. MetaNetX MNXR96654.
- Glycerol 3-phosphate + Myristoyl-ACP (n-C14:0ACP) -> 1-tetradecanoyl-sn-glycerol 3-phosphate + Acyl carrier protein in the cytosol. Glycerol-3-phosphate acyltransferase (C14:0) (EC 2.3.1.15), encoded by acpP and plsB. MetaNetX MNXR99855.
- 1-tetradecanoyl-sn-glycerol 3-phosphate + Myristoyl-ACP (n-C14:0ACP) -> Acyl carrier protein + 1,2-ditetradecanoyl-sn-glycerol 3-phosphate in the cytosol. 1-tetradecanoyl-sn-glycerol 3-phosphate O-acyltransferase (n-C14:0) (EC 2.3.1.51), encoded by plsC. MetaNetX MNXR95559.
- CTP + H+ + 1,2-ditetradecanoyl-sn-glycerol 3-phosphate -> CDP-1,2-ditetradecanoylglycerol + Diphosphate in the cytosol. CDP-diacylglycerol synthetase (n-C14:0) (EC 2.7.7.41), encoded by cdsA. MetaNetX MNXR97155.
- CDP-1,2-ditetradecanoylglycerol + L-Serine -> CMP + H+ + Phosphatidylserine (ditetradecanoyl, n-C14:0) in the cytosol. Phosphatidylserine syntase (n-C14:0), encoded by pssA. MetaNetX MNXR103267.
- H+ + Phosphatidylserine (ditetradecanoyl, n-C14:0) -> CO2 + Phosphatidylethanolamine (ditetradecanoyl, n-C14:0) in the cytosol. Phosphatidylserine decarboxylase (n-C14:0), encoded by psd. MetaNetX MNXR103230.
- CDP-1,2-ditetradecanoylglycerol + H2O -> CMP + 2 H+ + 1,2-ditetradecanoyl-sn-glycerol 3-phosphate in the cytosol. CDP-Diacylglycerol pyrophostatase (n-C14:0) (EC 3.6.1.26), encoded by cdh. MetaNetX MNXR96501.
- H2O + 1,2-ditetradecanoyl-sn-glycerol 3-phosphate -> 1,2-Diacyl-sn-glycerol (ditetradecanoyl, n-C14:0) + Phosphate in the cytosol. Phosphatidate phosphatase (n-C14:0), encoded by pgpB. MetaNetX MNXR102348.
- 1,2-Diacyl-sn-glycerol (ditetradecanoyl, n-C14:0) + ATP -> ADP + H+ + 1,2-ditetradecanoyl-sn-glycerol 3-phosphate in the cytosol. Diacylglycerol kinase (n-C14:0), encoded by dgkA. MetaNetX MNXR97092.
- CDP-1,2-ditetradecanoylglycerol + Glycerol 3-phosphate -> CMP + H+ + Phosphatidylglycerophosphate (ditetradecanoyl, n-C14:0) in the cytosol. Phosphatidylglycerol synthase (n-C14:0), encoded by pgsA. MetaNetX MNXR102590.
- H2O + Phosphatidylglycerophosphate (ditetradecanoyl, n-C14:0) -> Phosphatidylglycerol (ditetradecanoyl, n-C14:0) + Phosphate in the cytosol. Phosphatidylglycerol phosphate phosphatase (n-C14:0), encoded by pgpA or pgpB. MetaNetX MNXR102561.
- 2-Acyl-sn-glycero-3-phosphoglycerol (n-C14:0) + Phosphatidylglycerol (ditetradecanoyl, n-C14:0) -> Acyl phosphatidylglycerol (n-C14:0) + Glycerophosphoglycerol in the cytosol. Lysophospholipase L2 (acyltransferase, 2-acyl-glycerophosphoglycerol, n-C14:0), encoded by pldB. MetaNetX MNXR101177.
- 2-Acyl-sn-glycero-3-phosphoethanolamine (n-C14:0) + Phosphatidylglycerol (ditetradecanoyl, n-C14:0) -> Acyl phosphatidylglycerol (n-C14:0) + Sn-Glycero-3-phosphoethanolamine in the cytosol. Lysophospholipase L2 (acyltransferase, 2-acyl-glycerophosphoethanolamine, n-C14:0), encoded by pldB. MetaNetX MNXR101170.
- Glycerol 3-phosphate + Palmitoyl-ACP (n-C16:0ACP) -> 1-hexadecanoyl-sn-glycerol 3-phosphate + Acyl carrier protein in the cytosol. Glycerol-3-phosphate acyltransferase (C16:0) (EC 2.3.1.15), encoded by acpP and plsB. MetaNetX MNXR99857.
- 1-hexadecanoyl-sn-glycerol 3-phosphate + Palmitoyl-ACP (n-C16:0ACP) -> Acyl carrier protein + 1,2-dihexadecanoyl-sn-glycerol 3-phosphate in the cytosol. 1-hexadecanoyl-sn-glycerol 3-phosphate O-acyltransferase (n-C16:0) (EC 2.3.1.51), encoded by plsC. MetaNetX MNXR95561.
- CTP + H+ + 1,2-dihexadecanoyl-sn-glycerol 3-phosphate -> CDP-1,2-dihexadecanoylglycerol + Diphosphate in the cytosol. CDP-diacylglycerol synthetase (n-C16:0) (EC 2.7.7.41), encoded by cdsA. MetaNetX MNXR97157.
- CDP-1,2-dihexadecanoylglycerol + H2O -> CMP + 2 H+ + 1,2-dihexadecanoyl-sn-glycerol 3-phosphate in the cytosol. CDP-Diacylglycerol pyrophostatase (n-C16:0) (EC 3.6.1.26), encoded by cdh. MetaNetX MNXR96503.
- H2O + 1,2-dihexadecanoyl-sn-glycerol 3-phosphate -> 1,2-Diacyl-sn-glycerol (dihexadecanoyl, n-C16:0) + Phosphate in the cytosol. Phosphatidate phosphatase (n-C16:0) (EC 3.1.3.4), encoded by pgpB. MetaNetX MNXR102350.
- 1,2-Diacyl-sn-glycerol (dihexadecanoyl, n-C16:0) + ATP -> ADP + H+ + 1,2-dihexadecanoyl-sn-glycerol 3-phosphate in the cytosol. Diacylglycerol kinase (n-C16:0) (EC 2.7.1.107), encoded by dgkA. MetaNetX MNXR97094.
- CDP-1,2-dihexadecanoylglycerol + Glycerol 3-phosphate -> CMP + H+ + Phosphatidylglycerophosphate (dihexadecanoyl, n-C16:0) in the cytosol. Phosphatidylglycerol synthase (n-C16:0) (EC 2.7.8.5), encoded by pgsA. MetaNetX MNXR102592.
- H2O + Phosphatidylglycerophosphate (dihexadecanoyl, n-C16:0) -> Phosphatidylglycerol (dihexadecanoyl, n-C16:0) + Phosphate in the cytosol. Phosphatidylglycerol phosphate phosphatase (n-C16:0) (EC 3.1.3.27), encoded by pgpA or pgpB. MetaNetX MNXR102563.
- 2-Acyl-sn-glycero-3-phosphoglycerol (n-C16:0) + Phosphatidylglycerol (dihexadecanoyl, n-C16:0) -> Acyl phosphatidylglycerol (n-C16:0) + Glycerophosphoglycerol in the cytosol. Lysophospholipase L2 (acyltransferase, 2-acyl-glycerophosphoglycerol, n-C16:0), encoded by pldB. MetaNetX MNXR101179.
- 2-Acyl-sn-glycero-3-phosphoethanolamine (n-C16:0) + Phosphatidylglycerol (dihexadecanoyl, n-C16:0) -> Acyl phosphatidylglycerol (n-C16:0) + Sn-Glycero-3-phosphoethanolamine in the cytosol. Lysophospholipase L2 (acyltransferase, 2-acyl-glycerophosphoethanolamine, n-C16:0), encoded by pldB. MetaNetX MNXR101172.
- CDP-1,2-dihexadecanoylglycerol + L-Serine -> CMP + H+ + Phosphatidylserine (dihexadecanoyl, n-C16:0) in the cytosol. Phosphatidylserine syntase (n-C16:0) (EC 2.7.8.8), encoded by pssA. MetaNetX MNXR103269.
- H+ + Phosphatidylserine (dihexadecanoyl, n-C16:0) -> CO2 + Phosphatidylethanolamine (dihexadecanoyl, n-C16:0) in the cytosol. Phosphatidylserine decarboxylase (n-C16:0) (EC 4.1.1.65), encoded by psd. MetaNetX MNXR103232.
- Glycerol 3-phosphate + Cis-hexadec-9-enoyl-[acyl-carrier protein] (n-C16:1) -> 1-hexadec-9-enoyl-sn-glycerol 3-phosphate + Acyl carrier protein in the cytosol. Glycerol-3-phosphate acyltransferase (C16:1) (EC 2.3.1.15), encoded by acpP and plsB. MetaNetX MNXR99859.
- 1-hexadec-9-enoyl-sn-glycerol 3-phosphate + Cis-hexadec-9-enoyl-[acyl-carrier protein] (n-C16:1) -> Acyl carrier protein + 1,2-dihexadec-9-enoyl-sn-glycerol 3-phosphate in the cytosol. 1-hexadec-7-enoyl-sn-glycerol 3-phosphate O-acyltransferase (n-C16:1) (EC 2.3.1.51), encoded by plsC. MetaNetX MNXR95564.
- CTP + H+ + 1,2-dihexadec-9-enoyl-sn-glycerol 3-phosphate -> CDP-1,2-dihexadec-9-enoylglycerol + Diphosphate in the cytosol. CDP-diacylglycerol synthetase (n-C16:1) (EC 2.7.7.41), encoded by cdsA. MetaNetX MNXR97159.
- CDP-1,2-dihexadec-9-enoylglycerol + H2O -> CMP + 2 H+ + 1,2-dihexadec-9-enoyl-sn-glycerol 3-phosphate in the cytosol. CDP-Diacylglycerol pyrophostatase (n-C16:1) (EC 3.6.1.26), encoded by cdh. MetaNetX MNXR96505.
- H2O + 1,2-dihexadec-9-enoyl-sn-glycerol 3-phosphate -> 1,2-Diacyl-sn-glycerol (dihexadec-9-enoyl, n-C16:1) + Phosphate in the cytosol. Phosphatidate phosphatase (n-C16:1), encoded by pgpB. MetaNetX MNXR102353.
- 1,2-Diacyl-sn-glycerol (dihexadec-9-enoyl, n-C16:1) + ATP -> ADP + H+ + 1,2-dihexadec-9-enoyl-sn-glycerol 3-phosphate in the cytosol. Diacylglycerol kinase (n-C16:1), encoded by dgkA. MetaNetX MNXR97097.
- CDP-1,2-dihexadec-9-enoylglycerol + L-Serine -> CMP + H+ + Phosphatidylserine (dihexadec-9-enoyl, n-C16:1) in the cytosol. Phosphatidylserine syntase (n-C16:1) (EC 2.7.8.8), encoded by pssA. MetaNetX MNXR103270.
- H+ + Phosphatidylserine (dihexadec-9-enoyl, n-C16:1) -> CO2 + Phosphatidylethanolamine (dihexadec-9enoyl, n-C16:1) in the cytosol. Phosphatidylserine decarboxylase (n-C16:1) (EC 4.1.1.65), encoded by psd. MetaNetX MNXR103233.
- 2 S-Adenosyl-L-methionine + Phosphatidylethanolamine (dihexadec-9enoyl, n-C16:1) -> 2 S-Adenosyl-L-homocysteine + Cyclopropane phosphatidylethanolamine (dihexadec-9,10-cyclo-anoyl, n-C16:0 cyclo) + 2 H+ in the cytosol. Cyclopropane fatty acid synthase (Phosphatidylethanolamine, n-C16:0) (EC 2.1.1.79), encoded by cfa. MetaNetX MNXR96652.
- CDP-1,2-dihexadec-9-enoylglycerol + Glycerol 3-phosphate -> CMP + H+ + Phosphatidylglycerophosphate (dihexadec-9-enoyl, n-C16:1) in the cytosol. Phosphatidylglycerol synthase (n-C16:1) (EC 2.7.8.5), encoded by pgsA. MetaNetX MNXR102594.
- H2O + Phosphatidylglycerophosphate (dihexadec-9-enoyl, n-C16:1) -> Phosphatidylglycerol (dihexadec-9-enoyl, n-C16:1) + Phosphate in the cytosol. Phosphatidylglycerol phosphate phosphatase (n-C16:1) (EC 3.1.3.27), encoded by pgpA or pgpB. MetaNetX MNXR102565.
- 2 S-Adenosyl-L-methionine + Phosphatidylglycerol (dihexadec-9-enoyl, n-C16:1) -> 2 S-Adenosyl-L-homocysteine + Cyclopropane phosphatidylglycerol (dihexadec-9,10-cyclo-anoyl, n-C16:0 cyclo) + 2 H+ in the cytosol. Cyclopropane fatty acid synthase (Phosphatidylglycerol, n-C16:0) (EC 2.1.1.79), encoded by cfa. MetaNetX MNXR96653.
- 2-Acyl-sn-glycero-3-phosphoglycerol (n-C16:1) + Phosphatidylglycerol (dihexadec-9-enoyl, n-C16:1) -> Acyl phosphatidylglycerol (n-C16:1) + Glycerophosphoglycerol in the cytosol. Lysophospholipase L2 (acyltransferase, 2-acyl-glycerophosphoglycerol, n-C16:1), encoded by pldB. MetaNetX MNXR101180.
- 2-Acyl-sn-glycero-3-phosphoethanolamine (n-C16:1) + Phosphatidylglycerol (dihexadec-9-enoyl, n-C16:1) -> Acyl phosphatidylglycerol (n-C16:1) + Sn-Glycero-3-phosphoethanolamine in the cytosol. Lysophospholipase L2 (acyltransferase, 2-acyl-glycerophosphoethanolamine, n-C16:1), encoded by pldB. MetaNetX MNXR101173.
- Glycerol 3-phosphate + Octadecanoyl-ACP (n-C18:0ACP) -> 1-octadecanoyl-sn-glycerol 3-phosphate + Acyl carrier protein in the cytosol. Glycerol-3-phosphate acyltransferase (C18:0) (EC 2.3.1.15), encoded by acpP and plsB. MetaNetX MNXR99860.
- 1-octadecanoyl-sn-glycerol 3-phosphate + Octadecanoyl-ACP (n-C18:0ACP) -> Acyl carrier protein + 1,2-dioctadecanoyl-sn-glycerol 3-phosphate in the cytosol. 1-octadecanoyl-sn-glycerol 3-phosphate O-acyltransferase (n-C18:0) (EC 2.3.1.51), encoded by plsC. MetaNetX MNXR95565.
- CTP + H+ + 1,2-dioctadecanoyl-sn-glycerol 3-phosphate -> CDP-1,2-dioctadecanoylglycerol + Diphosphate in the cytosol. CDP-diacylglycerol synthetase (n-C18:0) (EC 2.7.7.41), encoded by cdsA. MetaNetX MNXR97160.
- CDP-1,2-dioctadecanoylglycerol + L-Serine -> CMP + H+ + Phosphatidylserine (dioctadecanoyl, n-C18:0) in the cytosol. Phosphatidylserine syntase (n-C18:0) (EC 2.7.8.8), encoded by pssA. MetaNetX MNXR103271.
- H+ + Phosphatidylserine (dioctadecanoyl, n-C18:0) -> CO2 + Phosphatidylethanolamine (dioctadecanoyl, n-C18:0) in the cytosol. Phosphatidylserine decarboxylase (n-C18:0) (EC 4.1.1.65), encoded by psd. MetaNetX MNXR103234.
- CDP-1,2-dioctadecanoylglycerol + H2O -> CMP + 2 H+ + 1,2-dioctadecanoyl-sn-glycerol 3-phosphate in the cytosol. CDP-Diacylglycerol pyrophostatase (n-C18:0) (EC 3.6.1.26), encoded by cdh. MetaNetX MNXR96506.
- H2O + 1,2-dioctadecanoyl-sn-glycerol 3-phosphate -> 1,2-Diacyl-sn-glycerol (dioctadecanoyl, n-C18:0) + Phosphate in the cytosol. Phosphatidate phosphatase (n-C18:0), encoded by pgpB. MetaNetX MNXR102354.
- 1,2-Diacyl-sn-glycerol (dioctadecanoyl, n-C18:0) + ATP -> ADP + H+ + 1,2-dioctadecanoyl-sn-glycerol 3-phosphate in the cytosol. Diacylglycerol kinase (n-C18:0), encoded by dgkA. MetaNetX MNXR97098.
- Dodecanoyl-ACP (n-C12:0ACP) + Glycerol 3-phosphate -> 1-dodecanoyl-sn-glycerol 3-phosphate + Acyl carrier protein in the cytosol. Glycerol-3-phosphate acyltransferase (C12:0) (EC 2.3.1.15), encoded by acpP and plsB. MetaNetX MNXR99854.
- 1-dodecanoyl-sn-glycerol 3-phosphate + Dodecanoyl-ACP (n-C12:0ACP) -> Acyl carrier protein + 1,2-didodecanoyl-sn-glycerol 3-phosphate in the cytosol. 1-tetradecanoyl-sn-glycerol 3-phosphate O-acyltransferase (n-C12:0) (EC 2.3.1.51), encoded by plsC. MetaNetX MNXR95558.
- CTP + H+ + 1,2-didodecanoyl-sn-glycerol 3-phosphate -> CDP-1,2-didodecanoylglycerol + Diphosphate in the cytosol. CDP-diacylglycerol synthetase (n-C12:0) (EC 2.7.7.41), encoded by cdsA. MetaNetX MNXR97154.
- CDP-1,2-didodecanoylglycerol + H2O -> CMP + 2 H+ + 1,2-didodecanoyl-sn-glycerol 3-phosphate in the cytosol. CDP-Diacylglycerol pyrophostatase (n-C12:0) (EC 3.6.1.26), encoded by cdh. MetaNetX MNXR96500.
- H2O + 1,2-didodecanoyl-sn-glycerol 3-phosphate -> 1,2-Diacyl-sn-glycerol (didodecanoyl, n-C12:0) + Phosphate in the cytosol. Phosphatidate phosphatase (n-C12:0), encoded by pgpB. MetaNetX MNXR102347.
- 1,2-Diacyl-sn-glycerol (didodecanoyl, n-C12:0) + ATP -> ADP + H+ + 1,2-didodecanoyl-sn-glycerol 3-phosphate in the cytosol. Diacylglycerol kinase (n-C12:0), encoded by dgkA. MetaNetX MNXR97091.
- CDP-1,2-didodecanoylglycerol + L-Serine -> CMP + H+ + Phosphatidylserine (didodecanoyl, n-C12:0) in the cytosol. Phosphatidylserine syntase (n-C12:0) (EC 2.7.8.8), encoded by pssA. MetaNetX MNXR103266.
- H+ + Phosphatidylserine (didodecanoyl, n-C12:0) -> CO2 + Phosphatidylethanolamine (didodecanoyl, n-C12:0) in the cytosol. Phosphatidylserine decarboxylase (n-C12:0) (EC 4.1.1.65), encoded by psd. MetaNetX MNXR103229.
- CDP-1,2-didodecanoylglycerol + Glycerol 3-phosphate -> CMP + H+ + Phosphatidylglycerophosphate (didodecanoyl, n-C12:0) in the cytosol. Phosphatidylglycerol synthase (n-C12:0) (EC 2.7.8.5), encoded by pgsA. MetaNetX MNXR102589.
- H2O + Phosphatidylglycerophosphate (didodecanoyl, n-C12:0) -> Phosphatidylglycerol (didodecanoyl, n-C12:0) + Phosphate in the cytosol. Phosphatidylglycerol phosphate phosphatase (n-C14:0) (EC 3.1.3.27), encoded by pgpA or pgpB. MetaNetX MNXR102560.
- 2-Acyl-sn-glycero-3-phosphoglycerol (n-C12:0) + Phosphatidylglycerol (didodecanoyl, n-C12:0) -> Acyl phosphatidylglycerol (n-C12:0) + Glycerophosphoglycerol in the cytosol. Lysophospholipase L2 (acyltransferase, 2-acyl-glycerophosphoglycerol, n-C12:0), encoded by pldB. MetaNetX MNXR101176.
- 2-Acyl-sn-glycero-3-phosphoethanolamine (n-C12:0) + Phosphatidylglycerol (didodecanoyl, n-C12:0) -> Acyl phosphatidylglycerol (n-C12:0) + Sn-Glycero-3-phosphoethanolamine in the cytosol. Lysophospholipase L2 (acyltransferase, 2-acyl-glycerophosphoethanolamine, n-C12:0), encoded by pldB. MetaNetX MNXR101169.
- Glycerol 3-phosphate + Hexadecanoyl-phosphate (n-C16:0) -> 1-hexadecanoyl-sn-glycerol 3-phosphate + H+ + Phosphate in the cytosol. Acyl-phosphate:glycerol-3-phosphate acyltransferase (C16:0), encoded by plsY. MetaNetX MNXR95872.
- Glycerol 3-phosphate + Hexadecanoyl-phosphate (n-C16:1) -> 1-hexadec-9-enoyl-sn-glycerol 3-phosphate + H+ + Phosphate in the cytosol. Acyl-phosphate:glycerol-3-phosphate acyltransferase (C16:1), encoded by plsY. MetaNetX MNXR95873.
- Glycerol 3-phosphate + Octadecanoyl-phosphate (n-C18:0) -> 1-octadecanoyl-sn-glycerol 3-phosphate + H+ + Phosphate in the cytosol. Acyl-phosphate:glycerol-3-phosphate acyltransferase (C18:0), encoded by plsY. MetaNetX MNXR95874.
- Dodecanoly-phosphate (n-C12:0) + Glycerol 3-phosphate -> 1-dodecanoyl-sn-glycerol 3-phosphate + H+ + Phosphate in the cytosol. Acyl-phosphate:glycerol-3-phosphate acyltransferase (C12:0), encoded by plsY. MetaNetX MNXR95869.
- Glycerol 3-phosphate + Tetradecanoyl-phosphate (n-C14:0) -> 1-tetradecanoyl-sn-glycerol 3-phosphate + H+ + Phosphate in the cytosol. Acyl-phosphate:glycerol-3-phosphate acyltransferase (C14:0), encoded by plsY. MetaNetX MNXR95870.
- Glycerol 3-phosphate + Tetradecanoyl-phosphate (n-C14:1) -> 1-tetradec-7-enoyl-sn-glycerol 3-phosphate + H+ + Phosphate in the cytosol. Acyl-phosphate:glycerol-3-phosphate acyltransferase (C14:1), encoded by plsY. MetaNetX MNXR95871.
- Glycerol 3-phosphate + Octadecanoyl-phosphate (n-C18:1) -> 1-octadec-11-enoyl-sn-glycerol 3-phosphate + H+ + Phosphate in the cytosol. Acyl-phosphate:glycerol-3-phosphate acyltransferase (C18:1), encoded by plsY. MetaNetX MNXR95875.
- CDP-1,2-ditetradec-7-enoylglycerol + L-Serine -> CMP + H+ + Phosphatidylserine (ditetradec-7-enoyl, n-C14:1) in the cytosol. Phosphatidylserine syntase (n-C14:1), encoded by pssA. MetaNetX MNXR103268.
- H+ + Phosphatidylserine (ditetradec-7-enoyl, n-C14:1) -> CO2 + Phosphatidylethanolamine (ditetradec-7-enoyl, n-C14:1) in the cytosol. Phosphatidylserine decarboxylase (n-C14:1), encoded by psd. MetaNetX MNXR103231.
- 2-Acyl-sn-glycero-3-phosphoethanolamine (n-C18:0) + Phosphatidylglycerol (dioctadecanoyl, n-C18:0) -> Acyl phosphatidylglycerol (n-C18:0) + Sn-Glycero-3-phosphoethanolamine in the cytosol. Lysophospholipase L2 (acyltransferase, 2-acyl-glycerophosphoethanolamine, n-C18:0), encoded by pldB. MetaNetX MNXR101174.
- Sn-Glycero-3-phospho-1-inositol + H2O -> Glycerol 3-phosphate + H+ + Myo-Inositol in the cytosol. Glycerophosphodiester phosphodiesterase (Glycerophosphoinositol) (EC 3.1.4.44), encoded by ugpQ. Rhea 16501, 16502; KEGG R01193; MetaNetX MNXR100414.
- Sn-Glycero-3-phosphocholine + H2O -> Choline + Glycerol 3-phosphate + H+ in the periplasm. Glycerophosphodiester phosphodiesterase (Glycerophosphocholine) (EC 3.1.4.2, 3.1.4.46), encoded by glpQ. Rhea 16061, 16062; KEGG R01030; MetaNetX MNXR100410.
- Sn-Glycero-3-phospho-1-inositol + H2O -> Glycerol 3-phosphate + H+ + Myo-Inositol in the periplasm. Glycerophosphodiester phosphodiesterase (Glycerophosphoinositol) (EC 3.1.4.44), encoded by glpQ. Rhea 16501, 16502; KEGG R01193; MetaNetX MNXR100414.
- Glycerophosphoserine + H2O -> Glycerol 3-phosphate + H+ + L-Serine in the periplasm. Glycerophosphodiester phosphodiesterase (Glycerophosphoserine) (EC 3.1.4.46), encoded by glpQ. Rhea 29875, 29876; MetaNetX MNXR100412.
- 2-Acyl-sn-glycero-3-phosphoethanolamine (n-C14:0) + H2O -> Sn-Glycero-3-phosphoethanolamine + H+ + Tetradecanoate (n-C14:0) in the cytosol. Lysophospholipase L2 (2-acylglycerophosphoethanolamine, n-C14:0), encoded by pldB. MetaNetX MNXR101184.
- 2-Acyl-sn-glycero-3-phosphoglycerol (n-C14:0) + ATP + Tetradecanoate (n-C14:0) -> AMP + Phosphatidylglycerol (ditetradecanoyl, n-C14:0) + Diphosphate in the cytosol. 2-acyl-glycerophospho-glycerol acyltransferase (n-C14:0), encoded by aas. MetaNetX MNXR94772.
- 2-Acyl-sn-glycero-3-phosphoethanolamine (n-C14:0) + ATP + Tetradecanoate (n-C14:0) -> AMP + Phosphatidylethanolamine (ditetradecanoyl, n-C14:0) + Diphosphate in the cytosol. 2-acyl-glycerophospho-ethanolamine acyltransferase (n-C14:0), encoded by aas. MetaNetX MNXR94758.
- 2-Acyl-sn-glycero-3-phosphoethanolamine (n-C18:0) + H2O -> Sn-Glycero-3-phosphoethanolamine + H+ + Octadecanoate (n-C18:0) in the cytosol. Lysophospholipase L2 (2-acylglycerophosphoethanolamine, n-C18:0) (EC 3.1.1.5), encoded by pldB. MetaNetX MNXR101188.
- 2-Acyl-sn-glycero-3-phosphoglycerol (n-C18:0) + ATP + Octadecanoate (n-C18:0) -> AMP + Phosphatidylglycerol (dioctadecanoyl, n-C18:0) + Diphosphate in the cytosol. 2-acyl-glycerophospho-glycerol acyltransferase (n-C18:0), encoded by aas. MetaNetX MNXR94776.
- 2-Acyl-sn-glycero-3-phosphoethanolamine (n-C18:0) + ATP + Octadecanoate (n-C18:0) -> AMP + Phosphatidylethanolamine (dioctadecanoyl, n-C18:0) + Diphosphate in the cytosol. 2-acyl-glycerophospho-ethanolamine acyltransferase (n-C18:0) (EC 2.3.1.40), encoded by aas. MetaNetX MNXR94762.
- 2-Acyl-sn-glycero-3-phosphoglycerol (n-C16:1) + H2O -> Glycerophosphoglycerol + H+ + Hexadecenoate (n-C16:1) in the cytosol. Lysophospholipase L2 (2-acylglycerophosphoglycerol, n-C16:1), encoded by pldB. MetaNetX MNXR101194.
- 2-Acyl-sn-glycero-3-phosphoglycerol (n-C16:1) + ATP + Hexadecenoate (n-C16:1) -> AMP + Phosphatidylglycerol (dihexadec-9-enoyl, n-C16:1) + Diphosphate in the cytosol. 2-acyl-glycerophospho-glycerol acyltransferase (n-C16:1), encoded by aas. MetaNetX MNXR94775.
- 2-Acyl-sn-glycero-3-phosphoethanolamine (n-C16:1) + ATP + Hexadecenoate (n-C16:1) -> AMP + Phosphatidylethanolamine (dihexadec-9enoyl, n-C16:1) + Diphosphate in the cytosol. 2-acyl-glycerophospho-ethanolamine acyltransferase (n-C16:1), encoded by aas. MetaNetX MNXR94761.
- 2-Acyl-sn-glycero-3-phosphoglycerol (n-C18:1) + H2O -> Glycerophosphoglycerol + H+ + Octadecenoate (n-C18:1) in the cytosol. Lysophospholipase L2 (2-acylglycerophosphoglycerol, n-C18:1), encoded by pldB. MetaNetX MNXR101196.
- 2-Acyl-sn-glycero-3-phosphoglycerol (n-C18:1) + ATP + Octadecenoate (n-C18:1) -> AMP + Phosphatidylglycerol (dioctadec-11-enoyl, n-C18:1) + Diphosphate in the cytosol. 2-acyl-glycerophospho-glycerol acyltransferase (n-C18:1), encoded by aas. MetaNetX MNXR94777.
- 2-Acyl-sn-glycero-3-phosphoethanolamine (n-C18:1) + ATP + Octadecenoate (n-C18:1) -> AMP + Phosphatidylethanolamine (dioctadec-11-enoyl, n-C18:1) + Diphosphate in the cytosol. 2-acyl-glycerophospho-ethanolamine acyltransferase (n-C18:1), encoded by aas. MetaNetX MNXR94763.
- 2-Acyl-sn-glycero-3-phosphoethanolamine (n-C14:1) + H2O -> Sn-Glycero-3-phosphoethanolamine + H+ + Tetradecenoate (n-C14:1) in the cytosol. Lysophospholipase L2 (2-acylglycerophosphoethanolamine, n-C14:1), encoded by pldB. MetaNetX MNXR101185.
- 2-Acyl-sn-glycero-3-phosphoglycerol (n-C14:1) + ATP + Tetradecenoate (n-C14:1) -> AMP + Phosphatidylglycerol (ditetradec-7-enoyl, n-C14:1) + Diphosphate in the cytosol. 2-acyl-glycerophospho-glycerol acyltransferase (n-C14:1), encoded by aas. MetaNetX MNXR94773.
- 2-Acyl-sn-glycero-3-phosphoethanolamine (n-C14:1) + ATP + Tetradecenoate (n-C14:1) -> AMP + Phosphatidylethanolamine (ditetradec-7-enoyl, n-C14:1) + Diphosphate in the cytosol. 2-acyl-glycerophospho-ethanolamine acyltransferase (n-C14:1), encoded by aas. MetaNetX MNXR94759.
- 2-Acyl-sn-glycero-3-phosphoethanolamine (n-C16:1) + H2O -> Sn-Glycero-3-phosphoethanolamine + H+ + Hexadecenoate (n-C16:1) in the cytosol. Lysophospholipase L2 (2-acylglycerophosphoethanolamine, n-C16:1), encoded by pldB. MetaNetX MNXR101187.
- 2-Acyl-sn-glycero-3-phosphoethanolamine (n-C18:1) + H2O -> Sn-Glycero-3-phosphoethanolamine + H+ + Octadecenoate (n-C18:1) in the cytosol. Lysophospholipase L2 (2-acylglycerophosphoethanolamine, n-C18:1), encoded by pldB. MetaNetX MNXR101189.
- 2-Acyl-sn-glycero-3-phosphoglycerol (n-C18:0) + H2O -> Glycerophosphoglycerol + H+ + Octadecanoate (n-C18:0) in the cytosol. Lysophospholipase L2 (2-acylglycerophosphoglycerol, n-C18:0), encoded by pldB. MetaNetX MNXR101195.
- 2-Acyl-sn-glycero-3-phosphoglycerol (n-C14:1) + H2O -> Glycerophosphoglycerol + H+ + Tetradecenoate (n-C14:1) in the cytosol. Lysophospholipase L2 (2-acylglycerophosphoglycerol, n-C14:1), encoded by pldB. MetaNetX MNXR101192.
- H2O + Phosphatidylethanolamine (ditetradecanoyl, n-C14:0) -> 2-Acyl-sn-glycero-3-phosphoethanolamine (n-C14:0) + H+ + Tetradecanoate (n-C14:0) in the periplasm. Phospholipase A1 (phosphatidylethanolamine, n-C14:0) (periplasm), encoded by pldA. MetaNetX MNXR102975.

Subsystem: Glycerophospholipid Metabolism